One subsystem of GCA_029023785.1 (dienerlab/2026_strain_course), a genome-scale metabolic model of an organism or community that the file does not name: 10 reactions and 2 genes.

reaction | equation | compartment | EC | gene rule | PMID
(2E,6E)-farnesyl-diphosphate:isopentenyl-diphosphate cistransferase (adding 8 isopentenyl units) | 7 Isopentenyldiphosphate + trans,trans,cis-Geranylgeranyl diphosphate → 7 PPi + 7 H+ + Bactoprenyl diphosphate | cytosol | 2.5.1.31 | CP118955_1_939 | -
Undecaprenyl-diphosphate phosphohydrolase | H2O + Bactoprenyl diphosphate → Phosphate + 2 H+ + Undecaprenylphosphate | cytosol | 3.6.1.27 | CP118955_1_1409 | -
Undecaprenyl diphosphate synthase | 8 Isopentenyldiphosphate + Farnesyldiphosphate → 8 PPi + 8 H+ + Bactoprenyl diphosphate | cytosol | 2.5.1.31 | CP118955_1_939 | -
trans,trans,cis-geranylgeranyl-diphosphate:isopentenyl-diphosphate | H+ + Isopentenyldiphosphate + trans,trans,cis-Geranylgeranyl diphosphate → PPi + ditrans,dicis-Pentaprenyl diphosphate | cytosol | 2.5.1.31 | CP118955_1_939 | -
ditrans,dicis-pentaprenyl-diphosphate:isopentenyl-diphosphate | Isopentenyldiphosphate + ditrans,dicis-Pentaprenyl diphosphate → PPi + H+ + ditrans,tricis-Hexaprenyl diphosphate | cytosol | 2.5.1.31 | CP118955_1_939 | -
ditrans,tricis-hexaprenyl-diphosphate:isopentenyl-diphosphate | Isopentenyldiphosphate + ditrans,tricis-Hexaprenyl diphosphate → PPi + H+ + ditrans,tetracis-Heptaprenyl diphosphate | cytosol | 2.5.1.31 | CP118955_1_939 | -
ditrans,tetracis-heptaprenyl-diphosphate:isopentenyl-diphosphate | Isopentenyldiphosphate + ditrans,tetracis-Heptaprenyl diphosphate → PPi + H+ + ditrans,pentacis-Octaprenyl diphosphate | cytosol | 2.5.1.31 | CP118955_1_939 | -
ditrans,pentacis-octaprenyl-diphosphate:isopentenyl-diphosphate | Isopentenyldiphosphate + ditrans,pentacis-Octaprenyl diphosphate → PPi + H+ + ditrans,hexacis-Nonaprenyl diphosphate | cytosol | 2.5.1.31 | CP118955_1_939 | -
ditrans,hexacis-nonaprenyl-diphosphate:isopentenyl-diphosphate | Isopentenyldiphosphate + ditrans,hexacis-Nonaprenyl diphosphate → PPi + 3 H+ + all trans Decaprenyl diphosphate | cytosol | 2.5.1.31 | CP118955_1_939 | -
Di-trans-poly-cis-decaprenylcistransferase | Isopentenyldiphosphate + all trans Decaprenyl diphosphate → PPi + H+ + Bactoprenyl diphosphate | cytosol | 2.5.1.31 | CP118955_1_939 | -

Subsystem: di-trans,poly-cis-undecaprenyl phosphate biosynthesis